SRR9220419.asm1 (Gibbons-Lab/2021_microbiome_course_data): Transport, solvent extrusion
Organism: an organism or community that the file does not name
5 reactions and 2 genes.
The model file names no subsystems; reactions are grouped by the subsystem or pathway that their identifiers have in BiGG, VMH, KEGG or MetaCyc, so a group may be only a fragment of its pathway.

1. Formaldehyde extrusion  pp (FALDtpp2)
   Formaldehyde [cytosol] + H+ [periplasm] -> Formaldehyde [periplasm] + H+ [cytosol]
   Genes: k141_35_201

2. Indole 3 acetic acid export  periplasm (IND3ACtpp)
   H+ [periplasm] + Indole 3 acetate [cytosol] -> H+ [cytosol] + Indole 3 acetate [periplasm]

3. Indole transport out via proton antiport  cytosolexternal (INDOLEt5)
   H+ [periplasm] + Indole [cytosol] -> H+ [cytosol] + Indole [extracellular space]
   Genes: k141_35_101

4. Phenylethanol extrusiont via ABC system (PEALtabc)
   ATP [cytosol] + H2O [cytosol] + Phenylethyl alcohol [cytosol] -> ADP [cytosol] + H+ [cytosol] + Phenylethyl alcohol [extracellular space] + Phosphate [cytosol]
   Genes: k141_35_101

5. Toluene  transport out via proton antiport  cytosolexternal (TOLt5)
   H+ [periplasm] + Toluene [cytosol] -> H+ [cytosol] + Toluene [extracellular space]
   Genes: k141_35_101

Genes: k141_35_201, k141_35_101